Pathway: Histidine metabolism - Cedecea neteri ND14a
KEGG pathway cen00340
Organism: Cedecea neteri ND14a (Prokaryotes > Bacteria > Enterobacteria > Cedecea)
The steps and any description are KEGG's general ones. This genome's genes are matched to them by orthology.
Class: Metabolism > Amino acid metabolism

## Histidine biosynthesis, PRPP => histidine (module M00026, complete in this genome)
1. 5-Phospho-alpha-D-ribose 1-diphosphate <=> 1-(5-Phospho-D-ribosyl)-ATP. 1-(5-Phospho-D-ribosyl)-ATP + Diphosphate <=> ATP + 5-Phospho-alpha-D-ribose 1-diphosphate (R01071, EC 2.4.2.17). Catalysed by ATP phosphoribosyltransferase: hisG (LH86_19140).
2. 1-(5-Phospho-D-ribosyl)-ATP => Phosphoribosyl-AMP. 1-(5-Phospho-D-ribosyl)-ATP + H2O <=> Phosphoribosyl-AMP + Diphosphate (R04035, EC 3.6.1.31). Catalysed by phosphoribosyl-AMP cyclohydrolase / phosphoribosyl-ATP pyrophosphohydrolase: LH86_19175.
3. Phosphoribosyl-AMP => 5-(5-Phospho-D-ribosylaminoformimino)-1-(5-phosphoribosyl)-imidazole-4-carboxamide. Phosphoribosyl-AMP + H2O <=> 5-(5-Phospho-D-ribosylaminoformimino)-1-(5-phosphoribosyl)-imidazole-4-carboxamide (R04037, EC 3.5.4.19). Catalysed by phosphoribosyl-AMP cyclohydrolase / phosphoribosyl-ATP pyrophosphohydrolase: LH86_19175.
4. 5-(5-Phospho-D-ribosylaminoformimino)-1-(5-phosphoribosyl)-imidazole-4-carboxamide <=> N-(5'-Phospho-D-1'-ribulosylformimino)-5-amino-1-(5''-phospho-D-ribosyl)-4-imidazolecarboxamide (R04640, EC 5.3.1.16). Catalysed by phosphoribosylformimino-5-aminoimidazole carboxamide ribotide isomerase: LH86_19165.
5. N-(5'-Phospho-D-1'-ribulosylformimino)-5-amino-1-(5''-phospho-D-ribosyl)-4-imidazolecarboxamide => D-erythro-1-(Imidazol-4-yl)glycerol 3-phosphate. N-(5'-Phospho-D-1'-ribulosylformimino)-5-amino-1-(5''-phospho-D-ribosyl)-4-imidazolecarboxamide + L-Glutamine <=> D-erythro-1-(Imidazol-4-yl)glycerol 3-phosphate + 1-(5'-Phosphoribosyl)-5-amino-4-imidazolecarboxamide + L-Glutamate (R04558, EC 4.3.2.10). Catalysed by imidazole glycerol-phosphate synthase subunit HisF: LH86_19170; imidazole glycerol-phosphate synthase subunit HisH: hisH (LH86_19160).
6. D-erythro-1-(Imidazol-4-yl)glycerol 3-phosphate => 3-(Imidazol-4-yl)-2-oxopropyl phosphate. D-erythro-1-(Imidazol-4-yl)glycerol 3-phosphate <=> 3-(Imidazol-4-yl)-2-oxopropyl phosphate + H2O (R03457, EC 4.2.1.19). Catalysed by imidazoleglycerol-phosphate dehydratase / histidinol-phosphatase: LH86_19155.
7. 3-(Imidazol-4-yl)-2-oxopropyl phosphate <=> L-Histidinol phosphate. L-Histidinol phosphate + 2-Oxoglutarate <=> 3-(Imidazol-4-yl)-2-oxopropyl phosphate + L-Glutamate (R03243, EC 2.6.1.9). Catalysed by histidinol-phosphate aminotransferase: LH86_19150.
8. L-Histidinol phosphate => L-Histidinol. L-Histidinol phosphate + H2O <=> L-Histidinol + Orthophosphate (R03013, EC 3.1.3.15). Catalysed by imidazoleglycerol-phosphate dehydratase / histidinol-phosphatase: LH86_19155.
9. L-Histidinol => L-Histidinal. L-Histidinol + NAD+ <=> L-Histidinal + NADH + H+ (R03012, EC 1.1.1.23). Catalysed by histidinol dehydrogenase: hisD (LH86_19145).
10. L-Histidinal => L-Histidine. L-Histidinal + H2O + NAD+ <=> L-Histidine + NADH + H+ (R01163, EC 1.1.1.23). Catalysed by histidinol dehydrogenase: hisD.

## Histidine degradation, histidine => N-formiminoglutamate => glutamate (module M00045, complete in this genome)
1. L-Histidine => Urocanate. L-Histidine <=> Urocanate + Ammonia (R01168, EC 4.3.1.3). Catalysed by histidine ammonia-lyase: LH86_13730, LH86_17520.
2. Urocanate => 4-Imidazolone-5-propanoate. 4-Imidazolone-5-propanoate <=> Urocanate + H2O (R02914, EC 4.2.1.49). Catalysed by urocanate hydratase: LH86_17545.
3. 4-Imidazolone-5-propanoate => N-Formimino-L-glutamate. 4-Imidazolone-5-propanoate + H2O <=> N-Formimino-L-glutamate (R02288, EC 3.5.2.7). Catalysed by imidazolonepropionase: LH86_17550.
4. N-Formimino-L-glutamate => N-Formyl-L-glutamate. N-Formimino-L-glutamate + H2O <=> N-Formyl-L-glutamate + Ammonia (R02286, EC 3.5.3.13). Catalysed by formimidoylglutamate deiminase: LH86_17490.
5. N-Formyl-L-glutamate => L-Glutamate. N-Formyl-L-glutamate + H2O <=> Formate + L-Glutamate (R00525, EC 3.5.1.68). Catalysed by N-formylglutamate deformylase: LH86_17555.

## Further reactions
Imidazole-4-acetaldehyde => Imidazole-4-acetate. Imidazole-4-acetaldehyde + NAD+ + H2O <=> Imidazole-4-acetate + NADH + H+ (R04065, EC 1.2.1.3). Catalysed by aldehyde dehydrogenase (NAD+): LH86_15290.

## Modules complete in this genome
Histidine biosynthesis, PRPP => histidine (M00026)
Histidine degradation, histidine => N-formiminoglutamate => glutamate (M00045)
